A KEGG organism pathway
Organism: Rhodococcus sp. NyZ502 (Prokaryotes > Bacteria > Actinomycetota > Rhodococcus)
Derived from the reference map by orthology, which does not show that the pathway is active here.
Only part of this genome's gene assignments is listed here.

## Reactions
- 4-Fumarylacetoacetate => Fumarate + Acetoacetate. Acetoacetate + Fumarate <=> 4-Fumarylacetoacetate + H2O (R01364, EC 3.7.1.2). Catalysed by fumarylacetoacetase: fahA (ACBG85_22495).
- Acrylic acid => Propenoyl-CoA. Acetyl-CoA + Acrylic acid <=> Acetate + Propenoyl-CoA (R05509, EC 2.8.3.12). Catalysed by glutaconate CoA-transferase, subunit B: ACBG85_10290.
- Acrylonitrile => Acrylamide. Acrylamide <=> Acrylonitrile + H2O (R05379, EC 4.2.1.84). Catalysed by nitrile hydratase subunit alpha: nthA (ACBG85_28550); nitrile hydratase subunit beta: nthB (ACBG85_28555).
- Acrylamide => Acrylic acid. Acrylic acid + Ammonia <=> Acrylamide + H2O (R05551, EC 3.5.1.4). Catalysed by amidase: ACBG85_17570.
- Phenylacetonitrile => 2-Phenylacetamide. Phenylacetonitrile + H2O <=> 2-Phenylacetamide (R07854, EC 4.2.1.84). Catalysed by nitrile hydratase subunit alpha: nthA; nitrile hydratase subunit beta: nthB.
- 2-Phenylacetamide => Phenylacetic acid. 2-Phenylacetamide + H2O <=> Phenylacetic acid + Ammonia (R02540, EC 3.5.1.4). Catalysed by amidase: ACBG85_17570.

The pathway described above: Styrene degradation - Rhodococcus sp. NyZ502
KEGG pathway rhny00643
Class: Metabolism > Xenobiotics biodegradation and metabolism
